# Cardiolipin Biosynthesis CL(15:0/15:0/a-15:0/18:0) (SMP0278872)

Organism: Mus musculus
Category: Metabolite Pathway / Metabolic

## Description
Cardiolipin (CL) is an important component of the inner mitochondrial membrane where it constitutes about 20% of the total lipid composition. It is essential for the optimal function of numerous enzymes that are involved in mitochondrial energy metabolism (Wikipedia). Cardiolipin biosynthesis occurs mainly in the mitochondria, but there also exists an alternative synthesis route for CDP-diacylglycerol that takes place in the endoplasmic reticulum. This second route may supplement this pathway. All membrane-localized enzymes are coloured dark green in the image. First, dihydroxyacetone phosphate (or glycerone phosphate) from glycolysis is used by the cytosolic enzyme glycerol-3-phosphate dehydrogenase [NAD(+)] to synthesize sn-glycerol 3-phosphate. Second, the mitochondrial outer membrane enzyme glycerol-3-phosphate acyltransferase esterifies an acyl-group to the sn-1 position of sn-glycerol 3-phosphate to form 1-acyl-sn-glycerol 3-phosphate (lysophosphatidic acid or LPA). Third, the enzyme 1-acyl-sn-glycerol-3-phosphate acyltransferase converts LPA into phosphatidic acid (PA or 1,2-diacyl-sn-glycerol 3-phosphate) by esterifying an acyl-group to the sn-2 position of the glycerol backbone. PA is then transferred to the inner mitochondrial membrane to continue cardiolipin synthesis. Fourth, magnesium-dependent phosphatidate cytidylyltransferase catalyzes the conversion of PA into CDP-diacylglycerol. Fifth, CDP-diacylglycerol--glycerol-3-phosphate 3-phosphatidyltransferase synthesizes phosphatidylglycerophosphate (PGP). Sixth, phosphatidylglycerophosphatase and protein-tyrosine phosphatase dephosphorylates PGP to form phosphatidylglycerol (PG). Last, cardiolipin synthase catalyzes the synthesis of cardiolipin by transferring a phosphatidyl group from a second CDP-diacylglycerol to PG. It requires a divalent metal cation cofactor.

## References
PMID 3027100, PMID 3755721, PMID 3015943, PMID 1721057, PMID 16682971, PMID 16141072